One subsystem of 2024225.0 (lanl/friendlyNets), a genome-scale metabolic model of Prevotella sp. P5-108: 8 reactions and 7 genes.
The model file names no subsystems; reactions are grouped by the subsystem or pathway that their identifiers have in BiGG, VMH, KEGG or MetaCyc, so a group may be only a fragment of its pathway.

1. UDP-N-acetylmuramate:NADP+ oxidoreductase, EC 1.1.1.158, 1.3.1.98
   NADP + UDP-MurNAc <=> UDP-N-acetylglucosamine enolpyruvate + NADPH + H+  (cytosol)
   Genes: WP_094466679.1

2. D-Glucosamine 1-phosphate 1,6-phosphomutase, EC 5.4.2.10
   D-Glucosamine1-phosphate <=> D-Glucosamine phosphate  (cytosol)
   Genes: WP_094385955.1

3. D-glucosamine-6-phosphate aminohydrolase (ketol isomerizing), EC 3.5.99.6
   H2O + D-Glucosamine phosphate => NH3 + D-fructose-6-phosphate  (cytosol)
   Genes: WP_094385475.1 or WP_094385478.1

4. Acetyl-CoA:D-glucosamine-1-phosphate N-acetyltransferase, EC 2.3.1.157
   Acetyl-CoA + D-Glucosamine1-phosphate => N-Acetyl-D-glucosamine1-phosphate + CoA + H+  (cytosol)

5. UTP:N-acetyl-alpha-D-glucosamine-1-phosphate uridylyltransferase, EC 2.7.7.23
   UTP + N-Acetyl-D-glucosamine1-phosphate => PPi + UDP-N-acetylglucosamine  (cytosol)

6. UDP-N-acetyl-D-glucosamine 2-epimerase, EC 3.2.1.183, 5.1.3.14
   H2O + UDP-N-acetylglucosamine => N-Acetyl-D-mannosamine + UDP  (cytosol)
   Genes: WP_094466809.1 or WP_094466496.1

7. UDP-N-acetyl-D-glucosamine 2-epimerase, EC 5.1.3.14
   UDP-N-acetylglucosamine <=> UDP-N-acetyl-D-mannosamine  (cytosol)
   Genes: WP_094466809.1 or WP_094466496.1

8. Phosphoenolpyruvate:UDP-N-acetyl-D-glucosamine 1-carboxyvinyl-transferase, EC 2.5.1.7
   UDP-N-acetylglucosamine + Phosphoenolpyruvate => Phosphate + UDP-N-acetylglucosamine enolpyruvate  (cytosol)
   Genes: WP_094388329.1

Genes: WP_094466809.1, WP_094466496.1, WP_094385475.1, WP_094385478.1, WP_094466679.1, WP_094388329.1, WP_094385955.1

Subsystem: Amino sugar and nucleotide sugar metabolism